AGORA2 Salmonella enterica subsp enterica serovar Hartford str 2012K 0272: Tyrosine metabolism
Organism: Salmonella enterica subsp enterica serovar Hartford str 2012K 0272
22 reactions and 32 genes.

1. 3, 4-Dihydroxyphenylethyleneglycol:NAD+ Oxidoreductase (34DHOXPEGOX), EC 1.1.1.1
   3,4-Dihydroxymandelaldehyde + H+ + NADH <-> 3,4-Dihydroxyphenylethyleneglycol + NAD+  (cytosol)
   Genes: L092_RS0106480 or L092_RS0107435 or WP_000864928.1 or WP_000645183.1 or L092_RS0104220 or WP_000152563.1

2. 3-Hydroxyphenylacetate,NADH:oxygen oxidoreductase (3-hydroxylating) (3HPHACOX), EC 1.14.13.3
   3-Hydroxyphenylacetate + H+ + NADH + O2 -> (3,4-dihydroxyphenyl)acetate + H2O + NAD+  (cytosol)
   Genes: L092_RS0115715

3. 3,4-dihydroxyphenylacetate 2,3-dioxygenase (DHPDO), EC 1.13.11.15
   (3,4-dihydroxyphenyl)acetate + O2 -> 5-Carboxymethyl-2-hydroxymuconate semialdehyde + H+  (cytosol)
   Genes: (L092_RS0115735 or WP_000516978.1) or (L092_RS0115735 or WP_000516978.1)

4. 4 carboxy 2 hydroxymuconate 6 semialdehyde dehydrogenase (4C2HM6SADH), EC 1.1.1.312
   5-Carboxymethyl-2-hydroxymuconate semialdehyde + H2O + NAD+ -> 5-Carboxymethyl-2-hydroxymuconate + 2 H+ + NADH  (cytosol)
   Genes: L092_RS0115730 or WP_000723529.1

5. 5 carboxymethyl 2 hydroxymuconate delta isomerase (5CM2HMUDI), EC 5.3.3.10
   5-Carboxymethyl-2-hydroxymuconate <-> 5-Carboxy-2-oxohept-3-enedioate  (cytosol)
   Genes: L092_RS0115740

6. 5 carboxy 2 oxohept 3 enedioate decarboxylation (5C2O3EDDC), EC 4.1.1.68
   5-Carboxy-2-oxohept-3-enedioate + H+ -> 2-Hydroxyhepta-2-4-dienedioate + CO2  (cytosol)
   Genes: L092_RS0115725

7. 2-hydroxyhepta-2,4-diene-1,7-dioate isomerase (HHDDI), EC 4.1.1.68
   2-Hydroxyhepta-2-4-dienedioate <-> 2-Oxohept-3-ene-1,7-dioate  (cytosol)
   Genes: WP_000679210.1 or L092_RS0115725

8. 2-oxo-hept-3-ene-1,7-dioate hydratase (OHEDH), EC 4.2.1.-
   2-Oxohept-3-ene-1,7-dioate + H2O -> 2,4-Dihydroxyhept-2-enedioate  (cytosol)
   Genes: L092_RS0115745 or WP_000884795.1

9. 4- (2-Aminoethyl)-1, 2-Benzenediol:Oxygen Oxidoreductase (Deaminating) (Flavin-Containing) (42A12BOOX), EC 1.4.3.21, 1.4.3.4, 1.4.9.2, 1.4.99.4
   Dopamine + H2O + O2 -> 3,4-Dihydroxyphenylacetaldehyde + Hydrogen peroxide + Ammonium  (cytosol)
   Genes: WP_001094307.1

10. Gentisate:oxygen 1,2-oxidoreductase (decyclizing) (GNSTOR)
   2,5-dihydroxybenzoate + O2 <-> H+ + Maleylpyruvate  (cytosol)
   Genes: L092_RS0114680 or WP_001289857.1

11. 3-Maleylpyruvate cis-trans-isomerase (MPTI)
   Maleylpyruvate <-> 3-Fumarylpyruvate  (cytosol)
   Genes: WP_000861341.1 or WP_000969434.1

12. Arogenate dehydrogenase (NAD+) (L_AROND), EC 1.3.1.43
   L-Arogenate + NAD+ <-> CO2 + NADH + L-tyrosine  (cytosol)
   Genes: 1328329.3.107_10_23.peg

13. 2-iminoacetate synthase (2IMZS)
   S-Adenosyl-L-methionine + NADPH + L-tyrosine <-> 5-Deoxyadenosine + H+ + Iminoglycine + L-methionine + NADP+ + p-Cresol  (cytosol)
   Genes: 1328329.3.3164.peg

14. Tyrosine Transaminase (TYRTA), EC 2.6.1.1, 2.6.1.5, 2.6.1.57, 2.6.1.9
   2-Oxoglutarate + L-tyrosine <-> 3-(4-hydroxyphenyl)pyruvate + L-glutamate  (cytosol)
   Genes: 1328329.3.1815_21.peg or 1328329.3.2176_20.peg or 1328329.3.2919_21.peg or 1328329.3.4520_21.peg or 1328329.3.682_16.peg

15. 4-Hydroxyphenylpyruvate:oxygen oxidoreductase (decarboxylating) (34HPPORdc)
   2 3-(4-hydroxyphenyl)pyruvate + O2 -> 2 4-hydroxyphenylacetate + 2 CO2  (cytosol)
   Genes: WP_000815309.1

16. 4-hydroxyphenylacetate,nadh[c]:oxygen oxidoreductase (3-hydroxylating) (4HP34DHPD), EC 1.14.13.3
   4-hydroxyphenylacetate + H+ + NADH + O2 -> (3,4-dihydroxyphenyl)acetate + H2O + NAD+  (cytosol)
   Genes: L092_RS0115715

17. Methylamine Oxidase (MAOX), EC 1.4.3.6
   H2O + methylammonium + O2 -> formaldehyde + Hydrogen peroxide + Ammonium  (cytosol)
   Genes: WP_001094307.1

18. prephenate dehydrogenase (PPND), EC 1.3.1.12
   NAD+ + Prephenate -> 3-(4-hydroxyphenyl)pyruvate + CO2 + NADH  (cytosol)
   Genes: 1328329.3.107_10_23.peg

19. PrephenateNADP+ oxidoreductase(decarboxylating) (PPND2), EC 1.3.1.13
   NADP+ + Prephenate -> 3-(4-hydroxyphenyl)pyruvate + CO2 + NADPH  (cytosol)
   Genes: L092_RS0103455

20. ATP:[protein]-L-tyrosine O-phosphotransferase (receptor-type) (PTPT)
   ATP + H+ + Protein tyrosine <-> Protein Tyrosine Phosphate + ADP  (cytosol)
   Genes: WP_001535771.1

21. Catechol O-Methyltransferase (RE2124C), EC 2.1.1.6
   S-Adenosyl-L-methionine + Tyramine -> N-methyltyraminium + S-Adenosyl-L-homocysteine + H+  (cytosol)
   Genes: L092_RS0108110

22. Tyramine:Oxygen Oxidoreductase (Deaminating) (Flavin-Containing) (Cytosol) (TYROXDAc), EC 1.4.3.21, 1.4.3.4, 1.4.9.2, 1.4.99.4
   H2O + O2 + Tyramine -> (4-hydroxyphenyl)acetaldehyde + Hydrogen peroxide + Ammonium  (cytosol)
   Genes: WP_001094307.1

Genes: 1328329.3.3164.peg, L092_RS0106480, L092_RS0107435, WP_000864928.1, WP_000645183.1, L092_RS0104220, WP_000152563.1, WP_000815309.1, L092_RS0115715, WP_001094307.1, L092_RS0115730, WP_000723529.1, L092_RS0115725, L092_RS0115740, L092_RS0115735, WP_000516978.1, L092_RS0114680, WP_001289857.1, WP_000679210.1, 1328329.3.107_10_23.peg, WP_000861341.1, WP_000969434.1, L092_RS0115745, WP_000884795.1, L092_RS0103455, WP_001535771.1, L092_RS0108110, 1328329.3.1815_21.peg, 1328329.3.2176_20.peg, 1328329.3.2919_21.peg, 1328329.3.4520_21.peg, 1328329.3.682_16.peg